A KEGG organism pathway
Organism: Corynebacterium faecale (Prokaryotes > Bacteria > Actinomycetota > Corynebacterium) (part 2 of 6)
Projected from a reference pathway through KEGG orthologs, so not all of it need apply to this organism.

## Reaction sequence 9
(9) meso-2,6-Diaminoheptanedioate <=> L-Lysine. meso-2,6-Diaminoheptanedioate <=> L-Lysine + CO2 (R00451, EC 4.1.1.20). Catalysed by diaminopimelate decarboxylase: lysA1 (CFAEC_05645), lysA2 (CFAEC_06260).

## Reaction sequence 10 (genes listed for only part of it)
(1) L-Aspartate <=> 4-Phospho-L-aspartate. Reaction R00480 (lysC), as in step 1 of reaction sequence 9.
(2) 4-Phospho-L-aspartate <=> L-Aspartate 4-semialdehyde. Reaction R02291 (asd), as in step 2 of reaction sequence 9.
(3) L-Aspartate 4-semialdehyde <=> L-Homoserine. L-Homoserine + NAD+ <=> L-Aspartate 4-semialdehyde + NADH + H+ (R01773, EC 1.1.1.3). Catalysed by homoserine dehydrogenase: hom (CFAEC_05695). Alternatively: L-Homoserine + NADP+ <=> L-Aspartate 4-semialdehyde + NADPH + H+ (R01775, EC 1.1.1.3). Catalysed by homoserine dehydrogenase: hom.
(4) L-Homoserine <=> O-Succinyl-L-homoserine. Succinyl-CoA + L-Homoserine <=> CoA + O-Succinyl-L-homoserine (R01777, EC 2.3.1.46). Catalysed by homoserine O-acetyltransferase/O-succinyltransferase: metX (CFAEC_02875).
(5) O-Succinyl-L-homoserine <=> L-Cystathionine. O-Succinyl-L-homoserine + L-Cysteine <=> L-Cystathionine + Succinate (R03260, EC 2.5.1.48). Catalysed by cystathionine gamma-synthase: metB (CFAEC_10710).
(6) From the product of step 3: L-Homoserine <=> O-Phospho-L-homoserine. ATP + L-Homoserine <=> ADP + O-Phospho-L-homoserine (R01771, EC 2.7.1.39). Catalysed by homoserine kinase: thrB (CFAEC_05700).
(7) O-Phospho-L-homoserine <=> L-Cystathionine. Reaction R13363. No gene is listed for this step.
(8) L-Cystathionine <=> L-Homocysteine. L-Cystathionine + H2O <=> L-Homocysteine + Ammonia + Pyruvate (R01286, EC 4.4.1.13). Catalysed by cysteine-S-conjugate beta-lyase: patB (CFAEC_10170).
(9) L-Homocysteine <=> L-Methionine. 5-Methyltetrahydrofolate + L-Homocysteine <=> Tetrahydrofolate + L-Methionine (R00946, EC 2.1.1.13). Catalysed by 5-methyltetrahydrofolate--homocysteine methyltransferase: metH (CFAEC_07275). Alternatively: 5-Methyltetrahydropteroyltri-L-glutamate + L-Homocysteine <=> Tetrahydropteroyltri-L-glutamate + L-Methionine (R04405, EC 2.1.1.14). Catalysed by 5-methyltetrahydropteroyltriglutamate--homocysteine methyltransferase: metE (CFAEC_05480).

## Reaction sequence 11
(1) Cob(II)yrinate a,c diamide <=> Adenosyl cobyrinate a,c diamide. 2 ATP + 2 Cob(II)yrinate a,c diamide + [Reduced NADPH---hemoprotein reductase] <=> 2 Triphosphate + 2 Adenosyl cobyrinate a,c diamide + [Oxidized NADPH---hemoprotein reductase] (R12184, EC 2.5.1.17). Catalysed by cob(I)alamin adenosyltransferase: CFAEC_11160; cob(I)alamin adenosyltransferase: cobO (CFAEC_08600).
(2) Adenosyl cobyrinate a,c diamide <=> Adenosyl cobyrinate hexaamide. Adenosyl cobyrinate a,c diamide + 4 L-Glutamine + 4 ATP + 4 H2O <=> Adenosyl cobyrinate hexaamide + 4 L-Glutamate + 4 Orthophosphate + 4 ADP (R05225, EC 6.3.5.10). Catalysed by adenosylcobyric acid synthase: cobQ (CFAEC_08640).
(3) Adenosyl cobyrinate hexaamide <=> Adenosyl cobinamide. ATP + Adenosyl cobyrinate hexaamide + (R)-1-Aminopropan-2-ol <=> ADP + Orthophosphate + Adenosyl cobinamide (R07302, EC 6.3.1.10). Catalysed by adenosylcobinamide-phosphate synthase: CFAEC_09775.
(4) Adenosyl cobinamide <=> Adenosyl cobinamide phosphate. Adenosyl cobinamide + ATP <=> Adenosyl cobinamide phosphate + ADP (R05221, EC 2.7.1.156). Catalysed by adenosylcobinamide kinase / adenosylcobinamide-phosphate guanylyltransferase: cobP (CFAEC_09525). Alternatively: Adenosyl cobinamide + GTP <=> Adenosyl cobinamide phosphate + GDP (R06558, EC 2.7.1.156). Catalysed by adenosylcobinamide kinase / adenosylcobinamide-phosphate guanylyltransferase: cobP.
Alternative to steps 3-4: Adenosyl cobyrinate hexaamide <=> Adenosyl cobinamide phosphate. Adenosyl cobyrinate hexaamide + D-1-Aminopropan-2-ol O-phosphate + ATP <=> Adenosyl cobinamide phosphate + ADP + Orthophosphate (R06529, EC 6.3.1.10). Catalysed by adenosylcobinamide-phosphate synthase: CFAEC_09775.
(5) Adenosyl cobinamide phosphate <=> Adenosine-GDP-cobinamide. Adenosyl cobinamide phosphate + GTP <=> Adenosine-GDP-cobinamide + Diphosphate (R05222, EC 2.7.7.62). Catalysed by adenosylcobinamide kinase / adenosylcobinamide-phosphate guanylyltransferase: cobP.
(6) New starting compound: Dimethylbenzimidazole <=> N1-(5-Phospho-alpha-D-ribosyl)-5,6-dimethylbenzimidazole. Nicotinate D-ribonucleotide + Dimethylbenzimidazole <=> Nicotinate + N1-(5-Phospho-alpha-D-ribosyl)-5,6-dimethylbenzimidazole + H+ (R04148, EC 2.4.2.21). Catalysed by nicotinate-nucleotide--dimethylbenzimidazole phosphoribosyltransferase: cobT (CFAEC_09530).
(7) N1-(5-Phospho-alpha-D-ribosyl)-5,6-dimethylbenzimidazole <=> alpha-Ribazole. N1-(5-Phospho-alpha-D-ribosyl)-5,6-dimethylbenzimidazole + H2O <=> alpha-Ribazole + Orthophosphate (R04594, EC 3.1.3.73). Catalysed by ribonuclease H / adenosylcobalamin/alpha-ribazole phosphatase: pspA2 (CFAEC_09740).
(8) Adenosine-GDP-cobinamide + alpha-Ribazole <=> Cobamide coenzyme. Cobamide coenzyme + GMP <=> Adenosine-GDP-cobinamide + alpha-Ribazole (R05223, EC 2.7.8.26). Catalysed by adenosylcobinamide-GDP ribazoletransferase: cobS (CFAEC_09535).

## Reaction sequence 12
(1) Oxaloacetate <=> Phosphoenolpyruvate. GTP + Oxaloacetate <=> GDP + Phosphoenolpyruvate + CO2 (R00431, EC 4.1.1.32). Catalysed by phosphoenolpyruvate carboxykinase (GTP): pckG (CFAEC_12545). Alternatively: ITP + Oxaloacetate <=> IDP + Phosphoenolpyruvate + CO2 (R00726, EC 4.1.1.32). Catalysed by phosphoenolpyruvate carboxykinase (GTP): pckG.
(2) Phosphoenolpyruvate <=> 2-Phospho-D-glycerate. Reaction R00658 (eno), as in step 9 of reaction sequence 7.
(3) 2-Phospho-D-glycerate <=> 3-Phospho-D-glycerate. Reaction R01518 (gpmA), as in step 8 of reaction sequence 7.
(4) 3-Phospho-D-glycerate <=> 3-Phospho-D-glyceroyl phosphate. Reaction R01512 (pgk), as in step 7 of reaction sequence 7.
(5) 3-Phospho-D-glyceroyl phosphate <=> D-Glyceraldehyde 3-phosphate. Reaction R01061 (gap1, gap2), as in step 6 of reaction sequence 7.
(6) D-Glyceraldehyde 3-phosphate <=> Glycerone phosphate. Reaction R01015 (tpiA), as in step 5 of reaction sequence 7.
(7) Glycerone phosphate + D-Glyceraldehyde 3-phosphate <=> D-Fructose 1,6-bisphosphate. Reaction R01068 (fba), as in step 4 of reaction sequence 7.
(8) D-Fructose 1,6-bisphosphate <=> D-Fructose 6-phosphate. D-Fructose 1,6-bisphosphate + H2O <=> D-Fructose 6-phosphate + Orthophosphate (R00762, EC 3.1.3.11). Catalysed by fructose-1,6-bisphosphatase II: glpX (CFAEC_04480).

## Reaction sequence 13
(1) D-Glyceraldehyde 3-phosphate + Pyruvate <=> 1-Deoxy-D-xylulose 5-phosphate. Pyruvate + D-Glyceraldehyde 3-phosphate <=> 1-Deoxy-D-xylulose 5-phosphate + CO2 (R05636, EC 2.2.1.7). Catalysed by 1-deoxy-D-xylulose-5-phosphate synthase: dxs (CFAEC_08060).
(2) 1-Deoxy-D-xylulose 5-phosphate <=> 2-C-Methyl-D-erythritol 4-phosphate. 2-C-Methyl-D-erythritol 4-phosphate + NADP+ <=> 1-Deoxy-D-xylulose 5-phosphate + NADPH + H+ (R05688, EC 1.1.1.267). Catalysed by 1-deoxy-D-xylulose-5-phosphate reductoisomerase: dxr (CFAEC_08685).
(3) 2-C-Methyl-D-erythritol 4-phosphate <=> 4-(Cytidine 5'-diphospho)-2-C-methyl-D-erythritol. 2-C-Methyl-D-erythritol 4-phosphate + CTP <=> 4-(Cytidine 5'-diphospho)-2-C-methyl-D-erythritol + Diphosphate (R05633, EC 2.7.7.60). Catalysed by 2-C-methyl-D-erythritol 4-phosphate cytidylyltransferase: ispD (CFAEC_11605).
(4) 4-(Cytidine 5'-diphospho)-2-C-methyl-D-erythritol <=> 2-Phospho-4-(cytidine 5'-diphospho)-2-C-methyl-D-erythritol. 4-(Cytidine 5'-diphospho)-2-C-methyl-D-erythritol + ATP <=> 2-Phospho-4-(cytidine 5'-diphospho)-2-C-methyl-D-erythritol + ADP (R05634, EC 2.7.1.148). Catalysed by 4-diphosphocytidyl-2-C-methyl-D-erythritol kinase: ispE (CFAEC_04025).
(5) 2-Phospho-4-(cytidine 5'-diphospho)-2-C-methyl-D-erythritol <=> 2-C-Methyl-D-erythritol 2,4-cyclodiphosphate. 2-Phospho-4-(cytidine 5'-diphospho)-2-C-methyl-D-erythritol <=> 2-C-Methyl-D-erythritol 2,4-cyclodiphosphate + CMP (R05637, EC 4.6.1.12). Catalysed by 2-C-methyl-D-erythritol 2,4-cyclodiphosphate synthase: ispF (CFAEC_11600).
(6) 2-C-Methyl-D-erythritol 2,4-cyclodiphosphate <=> 1-Hydroxy-2-methyl-2-butenyl 4-diphosphate. 2-C-Methyl-D-erythritol 2,4-cyclodiphosphate + 2 Reduced ferredoxin <=> 1-Hydroxy-2-methyl-2-butenyl 4-diphosphate + H2O + 2 Oxidized ferredoxin (R08689, EC 1.17.7.1). Catalysed by (E)-4-hydroxy-3-methylbut-2-enyl-diphosphate synthase: ispG (CFAEC_08675). Alternatively: 1-Hydroxy-2-methyl-2-butenyl 4-diphosphate + H2O + Oxidized flavodoxin <=> 2-C-Methyl-D-erythritol 2,4-cyclodiphosphate + Reduced flavodoxin (R10859, EC 1.17.7.3). Catalysed by (E)-4-hydroxy-3-methylbut-2-enyl-diphosphate synthase: ispG.
(7) 1-Hydroxy-2-methyl-2-butenyl 4-diphosphate <=> Isopentenyl diphosphate. 1-Hydroxy-2-methyl-2-butenyl 4-diphosphate + 2 Reduced ferredoxin + 2 H+ <=> Isopentenyl diphosphate + 2 Oxidized ferredoxin + H2O (R05884, EC 1.17.7.4). Catalysed by 4-hydroxy-3-methylbut-2-en-1-yl diphosphate reductase: ispH (CFAEC_04500).
(8) Isopentenyl diphosphate <=> Dimethylallyl diphosphate (R01123, EC 5.3.3.2). Catalysed by isopentenyl-diphosphate Delta-isomerase: idi (CFAEC_10150).

## Reaction sequence 14
(1) L-Glutamyl-tRNA(Glu) <=> (S)-4-Amino-5-oxopentanoate. L-Glutamyl-tRNA(Glu) + NADPH + H+ <=> (S)-4-Amino-5-oxopentanoate + tRNA(Glu) + NADP+ (R04109, EC 1.2.1.70). Catalysed by glutamyl-tRNA reductase: hemA (CFAEC_01720).
(2) (S)-4-Amino-5-oxopentanoate <=> 5-Aminolevulinate. 5-Aminolevulinate <=> (S)-4-Amino-5-oxopentanoate (R02272, EC 5.4.3.8). Catalysed by glutamate-1-semialdehyde 2,1-aminomutase: hemL2 (CFAEC_01860).
(3) 5-Aminolevulinate <=> Porphobilinogen. 2 5-Aminolevulinate <=> Porphobilinogen + 2 H2O (R00036, EC 4.2.1.24). Catalysed by porphobilinogen synthase: hemB (CFAEC_01830).
(4) Porphobilinogen <=> Hydroxymethylbilane. 4 Porphobilinogen + H2O <=> Hydroxymethylbilane + 4 Ammonia (R00084, EC 2.5.1.61). Catalysed by hydroxymethylbilane synthase: hemC (CFAEC_01725).
(5) Hydroxymethylbilane <=> Uroporphyrinogen III. Hydroxymethylbilane <=> Uroporphyrinogen III + H2O (R03165, EC 4.2.1.75). Catalysed by uroporphyrinogen III methyltransferase / synthase: cysG (CFAEC_01825).
(6) Uroporphyrinogen III <=> Coproporphyrinogen III. Uroporphyrinogen III <=> Coproporphyrinogen III + 4 CO2 (R03197, EC 4.1.1.37). Catalysed by uroporphyrinogen decarboxylase: hemE (CFAEC_01850).
(7) Coproporphyrinogen III <=> Coproporphyrin III. Coproporphyrinogen III + 3 Oxygen <=> Coproporphyrin III + 3 Hydrogen peroxide (R04178, EC 1.3.3.15). Catalysed by protoporphyrinogen/coproporphyrinogen III oxidase: hemY (CFAEC_01855).
(8) Coproporphyrin III <=> Fe-coproporphyrin III. Fe-coproporphyrin III + 2 H+ <=> Coproporphyrin III + Fe2+ (R11329, EC 4.99.1.9). Catalysed by protoporphyrin/coproporphyrin ferrochelatase: hemH (CFAEC_07390).
(9) Fe-coproporphyrin III <=> Heme. Fe-coproporphyrin III + 2 Hydrogen peroxide <=> Heme + 2 CO2 + 4 H2O (R11522, EC 1.3.98.5). Catalysed by hydrogen peroxide-dependent heme synthase: CFAEC_08045.

## Reaction sequence 15
(1) ADP <=> dADP. dADP + Thioredoxin disulfide + H2O <=> Thioredoxin + ADP (R02017, EC 1.17.4.1). Catalysed by ribonucleoside-diphosphate reductase alpha chain: nrdE2 (CFAEC_11050); ribonucleoside-diphosphate reductase beta chain: nrdF1 (CFAEC_05625), nrdF2 (CFAEC_11035).
(2) dADP <=> dATP. ATP + dADP <=> ADP + dATP (R01137, EC 2.7.4.6). Catalysed by nucleoside-diphosphate kinase: ndk (CFAEC_10450).
(3) New starting compound: GDP <=> dGDP. dGDP + Thioredoxin disulfide + H2O <=> GDP + Thioredoxin (R02019, EC 1.17.4.1). Catalysed by ribonucleoside-diphosphate reductase alpha chain: nrdE2; ribonucleoside-diphosphate reductase beta chain: nrdF1, nrdF2.
(4) dGDP <=> dGTP. ATP + dGDP <=> ADP + dGTP (R01857, EC 2.7.4.6). Catalysed by nucleoside-diphosphate kinase: ndk.
(5) New starting compound: CDP <=> dCDP. dCDP + Thioredoxin disulfide + H2O <=> Thioredoxin + CDP (R02024, EC 1.17.4.1). Catalysed by ribonucleoside-diphosphate reductase alpha chain: nrdE2; ribonucleoside-diphosphate reductase beta chain: nrdF1, nrdF2.
(6) dCDP <=> dCTP. ATP + dCDP <=> ADP + dCTP (R02326, EC 2.7.4.6). Catalysed by nucleoside-diphosphate kinase: ndk.
(7) New starting compound: UDP <=> dUDP. dUDP + Thioredoxin disulfide + H2O <=> Thioredoxin + UDP (R02018, EC 1.17.4.1). Catalysed by ribonucleoside-diphosphate reductase alpha chain: nrdE2; ribonucleoside-diphosphate reductase beta chain: nrdF1, nrdF2.
(8) dUDP <=> dUTP. ATP + dUDP <=> ADP + dUTP (R02331, EC 2.7.4.6). Catalysed by nucleoside-diphosphate kinase: ndk.

## Reaction sequence 16
(1) Benzoate <=> (1R,6S)-1,6-Dihydroxycyclohexa-2,4-diene-1-carboxylate. Benzoate + NADH + H+ + Oxygen <=> (1R,6S)-1,6-Dihydroxycyclohexa-2,4-diene-1-carboxylate + NAD+ (R05621, EC 1.14.12.10). Catalysed by benzoate/toluate 1,2-dioxygenase subunit alpha: cbdA (CFAEC_10580); benzoate/toluate 1,2-dioxygenase subunit beta: cbdB (CFAEC_10585); benzoate/toluate 1,2-dioxygenase reductase component: benC (CFAEC_10590).
(2) (1R,6S)-1,6-Dihydroxycyclohexa-2,4-diene-1-carboxylate <=> Catechol. (1R,6S)-1,6-Dihydroxycyclohexa-2,4-diene-1-carboxylate + NAD+ <=> Catechol + NADH + CO2 + H+ (R00813, EC 1.3.1.25). Catalysed by dihydroxycyclohexadiene carboxylate dehydrogenase: ycdF (CFAEC_10595).
(3) New starting compound: Toluate <=> cis-1,2-Dihydroxy-4-methylcyclohexa-3,5-diene-1-carboxylate. Toluate + Oxygen + NADH + H+ <=> cis-1,2-Dihydroxy-4-methylcyclohexa-3,5-diene-1-carboxylate + NAD+ (R05290, EC 1.14.12.-). Catalysed by benzoate/toluate 1,2-dioxygenase subunit alpha: cbdA; benzoate/toluate 1,2-dioxygenase subunit beta: cbdB; benzoate/toluate 1,2-dioxygenase reductase component: benC.
(4) cis-1,2-Dihydroxy-4-methylcyclohexa-3,5-diene-1-carboxylate <=> 4-Methylcatechol. cis-1,2-Dihydroxy-4-methylcyclohexa-3,5-diene-1-carboxylate + NAD+ <=> 4-Methylcatechol + CO2 + NADH + H+ (R05292, EC 1.3.1.67). Catalysed by dihydroxycyclohexadiene carboxylate dehydrogenase: ycdF.
(5) New starting compound: o-Toluate <=> 1,2-Dihydroxy-6-methylcyclohexa-3,5-dienecarboxylate. o-Toluate + Oxygen + NADH + H+ <=> 1,2-Dihydroxy-6-methylcyclohexa-3,5-dienecarboxylate + NAD+ (R05428, EC 1.14.12.-). Catalysed by benzoate/toluate 1,2-dioxygenase subunit alpha: cbdA; benzoate/toluate 1,2-dioxygenase subunit beta: cbdB; benzoate/toluate 1,2-dioxygenase reductase component: benC.
(6) 1,2-Dihydroxy-6-methylcyclohexa-3,5-dienecarboxylate <=> 2,3-Dihydroxytoluene. 1,2-Dihydroxy-6-methylcyclohexa-3,5-dienecarboxylate + NAD+ <=> 2,3-Dihydroxytoluene + NADH + CO2 + H+ (R05314, EC 1.3.1.68). Catalysed by dihydroxycyclohexadiene carboxylate dehydrogenase: ycdF.
(7) New starting compound: m-Methylbenzoate <=> 1,6-Dihydroxy-5-methylcyclohexa-2,4-dienecarboxylate. m-Methylbenzoate + NADH + Oxygen + H+ <=> 1,6-Dihydroxy-5-methylcyclohexa-2,4-dienecarboxylate + NAD+ (R05665, EC 1.14.12.-). Catalysed by benzoate/toluate 1,2-dioxygenase subunit alpha: cbdA; benzoate/toluate 1,2-dioxygenase subunit beta: cbdB; benzoate/toluate 1,2-dioxygenase reductase component: benC.
(8) 1,6-Dihydroxy-5-methylcyclohexa-2,4-dienecarboxylate <=> 2,3-Dihydroxytoluene. 1,6-Dihydroxy-5-methylcyclohexa-2,4-dienecarboxylate + NAD+ <=> 2,3-Dihydroxytoluene + CO2 + NADH + H+ (R05309, EC 1.3.1.-). Catalysed by dihydroxycyclohexadiene carboxylate dehydrogenase: ycdF.

## Reaction sequence 17 (genes listed for only part of it)
(1) Oxaloacetate + Propanoyl-CoA <=> 2-Methylcitrate. 2-Methylcitrate + CoA <=> Propanoyl-CoA + Oxaloacetate + H2O (R00931, EC 2.3.3.5). Catalysed by 2-methylcitrate synthase: prpC1.
(2) 2-Methylcitrate <=> 2-Methyl-trans-aconitate. Reaction R11263. No gene is listed for this step.
(3) 2-Methyl-trans-aconitate <=> (Z)-But-2-ene-1,2,3-tricarboxylate. Reaction R11264. No gene is listed for this step.
Alternative to steps 2-3: 2-Methylcitrate <=> (Z)-But-2-ene-1,2,3-tricarboxylate. 2-Methylcitrate <=> (Z)-But-2-ene-1,2,3-tricarboxylate + H2O (R04424, EC 4.2.1.79). Catalysed by 2-methylcitrate dehydratase: prpD (CFAEC_03030).
(4) (Z)-But-2-ene-1,2,3-tricarboxylate <=> (2S,3R)-3-Hydroxybutane-1,2,3-tricarboxylate. (2S,3R)-3-Hydroxybutane-1,2,3-tricarboxylate <=> (Z)-But-2-ene-1,2,3-tricarboxylate + H2O (R04425, EC 4.2.1.99). Catalysed by aconitate hydratase A / 2-methylisocitrate dehydratase: acn.
(5) (2S,3R)-3-Hydroxybutane-1,2,3-tricarboxylate <=> Succinate. (2S,3R)-3-Hydroxybutane-1,2,3-tricarboxylate <=> Pyruvate + Succinate (R00409, EC 4.1.3.30). Catalysed by isocitrate/methylisocitrate lyase: aceA (CFAEC_10250); methylisocitrate lyase: bcpA (CFAEC_03035).
(6) Succinate <=> Fumarate. Reaction R02164 (frdA, frdB, CFAEC_01540), as in step 8 of reaction sequence 2.
(7) Fumarate <=> (S)-Malate. Reaction R01082 (fumC), as in step 9 of reaction sequence 2.
(8) (S)-Malate <=> Oxaloacetate. Reaction R00342 (mdh), as in step 10 of reaction sequence 2. Alternatively: Reaction R00361 (mqo), as in step 10 of reaction sequence 2.

## Reaction sequence 18
(1) Phosphoenolpyruvate + D-Erythrose 4-phosphate <=> 2-Dehydro-3-deoxy-D-arabino-heptonate 7-phosphate. Phosphoenolpyruvate + D-Erythrose 4-phosphate + H2O <=> 2-Dehydro-3-deoxy-D-arabino-heptonate 7-phosphate + Orthophosphate (R01826, EC 2.5.1.54). Catalysed by 3-deoxy-7-phosphoheptulonate synthase: aroG1 (CFAEC_04385), aroG2 (CFAEC_09425).
(2) 2-Dehydro-3-deoxy-D-arabino-heptonate 7-phosphate <=> 3-Dehydroquinate. 2-Dehydro-3-deoxy-D-arabino-heptonate 7-phosphate <=> 3-Dehydroquinate + Orthophosphate (R03083, EC 4.2.3.4). Catalysed by 3-dehydroquinate synthase: aroB (CFAEC_07760).
(3) 3-Dehydroquinate <=> 3-Dehydroshikimate. 3-Dehydroquinate <=> 3-Dehydroshikimate + H2O (R03084, EC 4.2.1.10). Catalysed by 3-dehydroquinate dehydratase II: aroQ1 (CFAEC_01755), aroQ2 (CFAEC_07755).
(4) 3-Dehydroshikimate <=> Shikimate. Shikimate + NADP+ <=> 3-Dehydroshikimate + NADPH + H+ (R02413, EC 1.1.1.25). Catalysed by shikimate dehydrogenase: CFAEC_05430.
(5) Shikimate <=> Shikimate 3-phosphate. ATP + Shikimate <=> ADP + Shikimate 3-phosphate (R02412, EC 2.7.1.71). Catalysed by shikimate kinase: aroK (CFAEC_07765).
(6) Shikimate 3-phosphate <=> 5-O-(1-Carboxyvinyl)-3-phosphoshikimate. Phosphoenolpyruvate + Shikimate 3-phosphate <=> Orthophosphate + 5-O-(1-Carboxyvinyl)-3-phosphoshikimate (R03460, EC 2.5.1.19). Catalysed by 3-phosphoshikimate 1-carboxyvinyltransferase: aroA (CFAEC_03305).
(7) 5-O-(1-Carboxyvinyl)-3-phosphoshikimate <=> Chorismate. 5-O-(1-Carboxyvinyl)-3-phosphoshikimate <=> Chorismate + Orthophosphate (R01714, EC 4.2.3.5). Catalysed by chorismate synthase: aroC (CFAEC_07770).

## Reaction sequence 19
(1) UDP <=> dUDP. Reaction R02018 (nrdE2, nrdF1, nrdF2), as in step 7 of reaction sequence 15.
(2) dUDP <=> dUTP. Reaction R02331 (ndk), as in step 8 of reaction sequence 15.
(3) dUTP <=> dUMP. dUTP + H2O <=> dUMP + Diphosphate (R02100, EC 3.6.1.23). Catalysed by dUTP diphosphatase: dut (CFAEC_08075).
(4) dUMP <=> dTMP. dUMP + 5,10-Methylenetetrahydrofolate <=> Dihydrofolate + dTMP (R02101, EC 2.1.1.45). Catalysed by thymidylate synthase: thyA (CFAEC_03750). Alternatively: 5,10-Methylenetetrahydrofolate + dUMP + NADPH + H+ <=> Tetrahydrofolate + dTMP + NADP+ (R06613, EC 2.1.1.148). Catalysed by thymidylate synthase (FAD): thyX (CFAEC_08455).
(5) dTMP <=> dTDP. ATP + dTMP <=> ADP + dTDP (R02094, EC 2.7.4.9). Catalysed by dTMP kinase: tmk (CFAEC_03250).
(6) dTDP <=> dTTP. ATP + dTDP <=> ADP + dTTP (R02093, EC 2.7.4.6). Catalysed by nucleoside-diphosphate kinase: ndk.

## Reaction sequence 20
(1) D-Fructose 6-phosphate <=> D-Glucosamine 6-phosphate. L-Glutamine + D-Fructose 6-phosphate <=> L-Glutamate + D-Glucosamine 6-phosphate (R00768, EC 2.6.1.16). Catalysed by glutamine---fructose-6-phosphate transaminase (isomerizing): glmS (CFAEC_09905).
(2) D-Glucosamine 6-phosphate <=> alpha-D-Glucosamine 1-phosphate. alpha-D-Glucosamine 1-phosphate <=> D-Glucosamine 6-phosphate (R02060, EC 5.4.2.10). Catalysed by phosphoglucosamine mutase: glmM (CFAEC_02465).
(3) alpha-D-Glucosamine 1-phosphate <=> N-Acetyl-alpha-D-glucosamine 1-phosphate. Acetyl-CoA + alpha-D-Glucosamine 1-phosphate <=> CoA + N-Acetyl-alpha-D-glucosamine 1-phosphate (R05332, EC 2.3.1.157). Catalysed by bifunctional UDP-N-acetylglucosamine pyrophosphorylase / glucosamine-1-phosphate N-acetyltransferase: glmU (CFAEC_04190).
(4) N-Acetyl-alpha-D-glucosamine 1-phosphate <=> UDP-N-acetyl-alpha-D-glucosamine. UTP + N-Acetyl-alpha-D-glucosamine 1-phosphate <=> Diphosphate + UDP-N-acetyl-alpha-D-glucosamine (R00416, EC 2.7.7.23). Catalysed by bifunctional UDP-N-acetylglucosamine pyrophosphorylase / glucosamine-1-phosphate N-acetyltransferase: glmU.
(5) UDP-N-acetyl-alpha-D-glucosamine <=> UDP-N-acetyl-3-(1-carboxyvinyl)-D-glucosamine. Phosphoenolpyruvate + UDP-N-acetyl-alpha-D-glucosamine <=> UDP-N-acetyl-3-(1-carboxyvinyl)-D-glucosamine + Orthophosphate (R00660, EC 2.5.1.7). Catalysed by UDP-N-acetylglucosamine 1-carboxyvinyltransferase: murA (CFAEC_11155).
(6) UDP-N-acetyl-3-(1-carboxyvinyl)-D-glucosamine <=> UDP-N-acetylmuramate. UDP-N-acetylmuramate + NAD+ <=> UDP-N-acetyl-3-(1-carboxyvinyl)-D-glucosamine + NADH + H+ (R03191, EC 1.3.1.98). Catalysed by UDP-N-acetylmuramate dehydrogenase: murB (CFAEC_01645). Alternatively: UDP-N-acetylmuramate + NADP+ <=> UDP-N-acetyl-3-(1-carboxyvinyl)-D-glucosamine + NADPH + H+ (R03192, EC 1.3.1.98). Catalysed by UDP-N-acetylmuramate dehydrogenase: murB.

## Reaction sequence 21
(1) Chorismate <=> Anthranilate. Chorismate + Ammonia <=> Anthranilate + Pyruvate + H2O (R00985, EC 4.1.3.27). Catalysed by anthranilate synthase component I: trpE (CFAEC_13350); anthranilate synthase component II: trpG (CFAEC_13355). Alternatively: Chorismate + L-Glutamine <=> Anthranilate + Pyruvate + L-Glutamate (R00986, EC 4.1.3.27). Catalysed by anthranilate synthase component I: trpE; anthranilate synthase component II: trpG.
(2) Anthranilate <=> N-(5-Phospho-D-ribosyl)anthranilate. N-(5-Phospho-D-ribosyl)anthranilate + Diphosphate <=> Anthranilate + 5-Phospho-alpha-D-ribose 1-diphosphate (R01073, EC 2.4.2.18). Catalysed by anthranilate phosphoribosyltransferase: trpGD (CFAEC_13360).
(3) N-(5-Phospho-D-ribosyl)anthranilate <=> 1-(2-Carboxyphenylamino)-1-deoxy-D-ribulose 5-phosphate (R03509, EC 5.3.1.24). Catalysed by indole-3-glycerol phosphate synthase / phosphoribosylanthranilate isomerase: trpC2 (CFAEC_13365); phosphoribosyl isomerase A: hisA.
(4) 1-(2-Carboxyphenylamino)-1-deoxy-D-ribulose 5-phosphate <=> Indoleglycerol phosphate. 1-(2-Carboxyphenylamino)-1-deoxy-D-ribulose 5-phosphate <=> Indoleglycerol phosphate + CO2 + H2O (R03508, EC 4.1.1.48). Catalysed by indole-3-glycerol phosphate synthase: trpC1 (CFAEC_09040); indole-3-glycerol phosphate synthase / phosphoribosylanthranilate isomerase: trpC2.
(5) Indoleglycerol phosphate <=> L-Tryptophan. L-Serine + Indoleglycerol phosphate <=> L-Tryptophan + D-Glyceraldehyde 3-phosphate + H2O (R02722, EC 4.2.1.20). Catalysed by tryptophan synthase alpha chain: trpA (CFAEC_13375); tryptophan synthase beta chain: trpB1 (CFAEC_13370), trpB2 (CFAEC_13405).

## Reaction sequence 22
(1) Acetyl-CoA + Oxaloacetate <=> Citrate. Reaction R00351 (gltA2, prpC1), as in step 1 of reaction sequence 2.
(2) Citrate <=> cis-Aconitate. Reaction R01325 (acn), as in step 2 of reaction sequence 2.
(3) cis-Aconitate <=> Isocitrate. Reaction R01900 (acn), as in step 2 of reaction sequence 2.
(4) Isocitrate <=> Glyoxylate. Isocitrate <=> Succinate + Glyoxylate (R00479, EC 4.1.3.1). Catalysed by isocitrate/methylisocitrate lyase: aceA.
(5) Acetyl-CoA + Glyoxylate <=> (S)-Malate. (S)-Malate + CoA <=> Acetyl-CoA + H2O + Glyoxylate (R00472, EC 2.3.3.9). Catalysed by malate synthase: glcB (CFAEC_10245).
(6) (S)-Malate <=> Oxaloacetate. Reaction R00342 (mdh), as in step 10 of reaction sequence 2.

## Reaction sequence 23
(1) Very-long-chain acyl-CoA <=> Very-long-chain alpha-carboxyacyl-CoA. ATP + Very-long-chain acyl-CoA + HCO3- <=> ADP + Orthophosphate + Very-long-chain alpha-carboxyacyl-CoA (R13256, EC 6.4.1.-). Catalysed by acetyl-CoA/propionyl-CoA/long-chain acyl-CoA carboxylase, biotin carboxylase, biotin carboxyl carrier protein: accC (CFAEC_03050); long-chain acyl-CoA carboxylase carboxyl transferase subunit: accD4 (CFAEC_12595); propionyl-CoA/long-chain acyl-CoA carboxylase carboxyl transferase subunit: accD1 (CFAEC_03090), accD2 (CFAEC_03095); acyl-CoA carboxylase epsilon subunit: CFAEC_03085.
(2) New starting compound: Meromycolic acid <=> Meromycoloyl-[acp Pks13]. ATP + Meromycolic acid + Acyl-carrier protein <=> AMP + Diphosphate + Meromycoloyl-[acp Pks13] (R13274, EC 6.2.1.-). Catalysed by fatty acyl-AMP ligase FadD32: CFAEC_12605.
(3) Meromycoloyl-[acp Pks13] + Very-long-chain alpha-carboxyacyl-CoA + alpha,alpha-Trehalose <=> Trehalose mycolic-beta-ketoester. Meromycoloyl-[acp] + Very-long-chain alpha-carboxyacyl-CoA + alpha,alpha-Trehalose <=> Trehalose mycolic-beta-ketoester + CoA + CO2 + Acyl-carrier protein (R13275). Catalysed by polyketide synthase 13: ppsA2 (CFAEC_12600).
(4) Trehalose mycolic-beta-ketoester <=> Trehalose monomycolate. Trehalose monomycolate + NADP+ <=> Trehalose mycolic-beta-ketoester + NADPH + H+ (R13276). Catalysed by mycolic acid reductase: ydfG (CFAEC_10810).
(5) Trehalose monomycolate <=> Trehalose dimycolate. 2 Trehalose monomycolate <=> alpha,alpha-Trehalose + Trehalose dimycolate (R13277, EC 2.3.1.122). Catalysed by diacylglycerol O-acyltransferase / trehalose O-mycolyltransferase / mycolyltransferase Ag85: fbpA4 (CFAEC_12640).
(6) From the product of step 4: Trehalose monomycolate <=> mAGP. Trehalose monomycolate + AGP <=> alpha,alpha-Trehalose + mAGP (R13278, EC 2.3.1.-). Catalysed by diacylglycerol O-acyltransferase / trehalose O-mycolyltransferase / mycolyltransferase Ag85: fbpA4.
(7) From the product of step 4: Trehalose monomycolate + D-Glucose <=> Glucose monomycolate. Trehalose monomycolate + D-Glucose <=> alpha,alpha-Trehalose + Glucose monomycolate (R13280, EC 2.3.1.-). Catalysed by diacylglycerol O-acyltransferase / trehalose O-mycolyltransferase / mycolyltransferase Ag85: fbpA4.

## Reaction sequence 24
(1) L-Glutamate <=> N-Acetyl-L-glutamate. Acetyl-CoA + L-Glutamate <=> CoA + N-Acetyl-L-glutamate (R00259, EC 2.3.1.1). Catalysed by glutamate N-acetyltransferase / amino-acid N-acetyltransferase: argJ (CFAEC_06670); N-acetylglutamate synthase: CFAEC_11920.
(2) N-Acetyl-L-glutamate <=> N-Acetyl-L-glutamate 5-phosphate. ATP + N-Acetyl-L-glutamate <=> ADP + N-Acetyl-L-glutamate 5-phosphate (R02649, EC 2.7.2.8). Catalysed by acetylglutamate kinase: argB (CFAEC_06675).
(3) N-Acetyl-L-glutamate 5-phosphate <=> N-Acetyl-L-glutamate 5-semialdehyde. N-Acetyl-L-glutamate 5-semialdehyde + Orthophosphate + NADP+ <=> N-Acetyl-L-glutamate 5-phosphate + NADPH + H+ (R03443, EC 1.2.1.38). Catalysed by N-acetyl-gamma-glutamyl-phosphate reductase: argC (CFAEC_06665).
(4) N-Acetyl-L-glutamate 5-semialdehyde <=> N-Acetylornithine. N-Acetylornithine + 2-Oxoglutarate <=> N-Acetyl-L-glutamate 5-semialdehyde + L-Glutamate (R02283, EC 2.6.1.11). Catalysed by acetylornithine/N-succinyldiaminopimelate aminotransferase: argD.
(5) N-Acetylornithine <=> L-Ornithine. N-Acetylornithine + L-Glutamate <=> L-Ornithine + N-Acetyl-L-glutamate (R02282, EC 2.3.1.35). Catalysed by glutamate N-acetyltransferase / amino-acid N-acetyltransferase: argJ.

## Reaction sequence 25
(1) IMP <=> Xanthosine 5'-phosphate. IMP + NAD+ + H2O <=> Xanthosine 5'-phosphate + NADH + H+ (R01130, EC 1.1.1.205). Catalysed by IMP dehydrogenase: guaB1 (CFAEC_02570), CFAEC_02575.
(2) Xanthosine 5'-phosphate <=> GMP. ATP + Xanthosine 5'-phosphate + Ammonia <=> AMP + Diphosphate + GMP (R01230, EC 6.3.5.2). Catalysed by GMP synthase (glutamine-hydrolysing): guaA (CFAEC_02585), CFAEC_07415. Alternatively: ATP + Xanthosine 5'-phosphate + L-Glutamine + H2O <=> AMP + Diphosphate + GMP + L-Glutamate (R01231, EC 6.3.5.2). Catalysed by GMP synthase (glutamine-hydrolysing): guaA, CFAEC_07415.
(3) GMP <=> GDP. ATP + GMP <=> ADP + GDP (R00332, EC 2.7.4.8). Catalysed by guanylate kinase: gmk (CFAEC_07685).
(4) GDP <=> GTP. ATP + GDP <=> ADP + GTP (R00330, EC 2.7.4.6). Catalysed by nucleoside-diphosphate kinase: ndk.

## Reaction sequence 26
(1) UMP <=> UDP. ATP + UMP <=> ADP + UDP (R00158, EC 2.7.4.22). Catalysed by uridylate kinase: pyrH (CFAEC_08725).
(2) UDP <=> UTP. ATP + UDP <=> ADP + UTP (R00156, EC 2.7.4.6). Catalysed by nucleoside-diphosphate kinase: ndk.
(3) UTP <=> CTP. ATP + UTP + Ammonia <=> ADP + Orthophosphate + CTP (R00571, EC 6.3.4.2). Catalysed by CTP synthase: pyrG (CFAEC_06805). Alternatively: ATP + UTP + L-Glutamine + H2O <=> ADP + Orthophosphate + CTP + L-Glutamate (R00573, EC 6.3.4.2). Catalysed by CTP synthase: pyrG.
(4) CTP <=> CDP. ATP + CDP <=> ADP + CTP (R00570, EC 2.7.4.6). Catalysed by nucleoside-diphosphate kinase: ndk.

## Reaction sequence 27
(1) L-Valine <=> 3-Methyl-2-oxobutanoic acid. Reaction R01214 (ilvE), as in step 5 of reaction sequence 6.
(2) 3-Methyl-2-oxobutanoic acid <=> 2-Dehydropantoate. 5,10-Methylenetetrahydrofolate + 3-Methyl-2-oxobutanoic acid + H2O <=> Tetrahydrofolate + 2-Dehydropantoate (R01226, EC 2.1.2.11). Catalysed by 3-methyl-2-oxobutanoate hydroxymethyltransferase: panB (CFAEC_00490).
(3) 2-Dehydropantoate <=> (R)-Pantoate. (R)-Pantoate + NADP+ <=> 2-Dehydropantoate + NADPH + H+ (R02472, EC 1.1.1.169). Catalysed by 2-dehydropantoate 2-reductase: CFAEC_04920.
(4) New starting compound: L-Aspartate <=> beta-Alanine. L-Aspartate <=> beta-Alanine + CO2 (R00489, EC 4.1.1.11). Catalysed by aspartate 1-decarboxylase: panD (CFAEC_00605).
(5) (R)-Pantoate + beta-Alanine <=> Pantothenate. ATP + (R)-Pantoate + beta-Alanine <=> AMP + Diphosphate + Pantothenate (R02473, EC 6.3.2.1). Catalysed by pantoate--beta-alanine ligase: panC1 (CFAEC_00485), panC2 (CFAEC_11685).

## Reaction sequence 28
(1) Pantothenate <=> D-4'-Phosphopantothenate. ATP + Pantothenate <=> ADP + D-4'-Phosphopantothenate (R03018, EC 2.7.1.33). Catalysed by type I pantothenate kinase: coaA (CFAEC_04400).
(2) D-4'-Phosphopantothenate <=> (R)-4'-Phosphopantothenoyl-L-cysteine. CTP + D-4'-Phosphopantothenate + L-Cysteine <=> CMP + Diphosphate + (R)-4'-Phosphopantothenoyl-L-cysteine (R04231, EC 6.3.2.5). Catalysed by phosphopantothenoylcysteine decarboxylase / phosphopantothenate---cysteine ligase: coaBC (CFAEC_07675).
(3) (R)-4'-Phosphopantothenoyl-L-cysteine <=> Pantetheine 4'-phosphate. (R)-4'-Phosphopantothenoyl-L-cysteine <=> Pantetheine 4'-phosphate + CO2 (R03269, EC 4.1.1.36). Catalysed by phosphopantothenoylcysteine decarboxylase / phosphopantothenate---cysteine ligase: coaBC.

Name of this pathway: Metabolic pathways - Corynebacterium faecale
KEGG pathway cfac01100
